I46 (AGStecher/OMM12-Resource): tetradecanoate biosynthesis (mitochondria)
Organism: [Clostridium] innocuum
42 reactions and 6 genes.

1. (3R)-3-Hydroxybutanoyl-[acyl-carrier-protein] hydro-lyase, EC 4.2.1.59, 4.2.1.58, 4.2.1.60, 4.2.1.61
   (R)-3-Hydroxybutanoyl-[acyl-carrier protein] → H2O + But-2-enoyl-[acyl-carrier protein]  (cytosol)

2. 3-hydroxyacyl-[acyl-carrier-protein] dehydratase (n-C4:0), EC 4.2.1.59, 4.2.1.58, 4.2.1.60, 4.2.1.61
   (R)-3-Hydroxyacyl-[acyl-carrier protein] ⇌ H2O + But-2-enoyl-[acyl-carrier protein]  (cytosol)

3. (3R)-3-Hydroxybutanoyl-[acyl-carrier-protein] hydro-lyase, EC 2.3.1.86
   D-3-Hydroxyhexanoyl-[acp] ⇌ H2O + (2E)-Hexenoyl-[acp]  (cytosol)
   Genes: QQR25550_1 or QQR25554_1

4. Hexanoyl-[acyl-carrier protein]:oxoacyl- and enoyl-reducing and thioester-hydrolysing), EC 2.3.1.86, 2.3.1.85
   H+ + NADPH + (2E)-Hexenoyl-[acp] → NADP + Hexanoyl-ACP  (cytosol)
   Genes: QQR25551_1 or QQR25554_1

5. hexanoyl-[acyl-carrier protein]:malonyl-[acyl-carrier-protein] C-acyltransferase (decarboxylating), EC 2.3.1.179, 2.3.1.41
   H+ + Hexanoyl-ACP + Malonyl-acyl-carrierprotein- → CO2 + 3-oxooctanoyl-acp + ACP  (cytosol)
   Genes: QQR25550_1 or QQR25554_1 or QQR25555_1

6. (3R)-3-Hydroxypalmitoyl-[acyl-carrier-protein] hydro-lyase, EC 2.3.1.86
   R-3-hydroxypalmitoyl-acyl-carrierprotein- ⇌ H2O + (2E)-Hexadecenoyl-[acp]  (cytosol)
   Genes: QQR25550_1 or QQR25554_1

7. trans hexadecenoyl-[acp] reductase (NADPH, B-specific), EC 1.3.1.10, 1.3.1.104, 1.3.1.39
   H+ + NADPH + (2E)-Hexadecenoyl-[acp] ⇌ NADP + Palmitoyl-ACP  (cytosol)
   Genes: QQR25551_1

8. 3-oxoacyl-[acyl-carrier-protein] synthase (n-C18:0), EC 2.3.1.179, 2.3.1.41
   H+ + Malonyl-acyl-carrierprotein- + Palmitoyl-ACP → CO2 + ACP + 3-Oxooctadecanoyl-[acyl-carrier protein]  (cytosol)
   Genes: QQR25555_1

9. (3R)-3-Hydroxybutanoyl-[acyl-carrier-protein] hydro-lyase, EC 2.3.1.86
   (R)-3-Hydroxydecanoyl-[acyl-carrier protein] ⇌ H2O + (2E)-Decenoyl-[acp]  (cytosol)
   Genes: QQR25550_1 or QQR25554_1

10. (3R)-3-Hydroxybutanoyl-[acyl-carrier-protein] hydro-lyase, EC 2.3.1.86
   (R)-3-Hydroxyoctanoyl-[acyl-carrier protein] → H2O + (2E)-Octenoyl-[acp]  (cytosol)
   Genes: QQR25550_1 or QQR25554_1

11. Octanoyl-[acyl-carrier protein]:malonyl-CoA C-acyltransferase(decarboxylating, oxoacyl- and enoyl-reducing and thioester-hydrolysing), EC 2.3.1.86, 2.3.1.85
   H+ + NADPH + (2E)-Octenoyl-[acp] → NADP + Octanoyl-ACP  (cytosol)
   Genes: QQR25551_1 or QQR25554_1

12. Octanoyl-[acyl-carrier protein]:malonyl-[acyl-carrier-protein] C-acyltransferase (decarboxylating), EC 2.3.1.179, 2.3.1.41
   H+ + Octanoyl-ACP + Malonyl-acyl-carrierprotein- → CO2 + 3-oxodecanoyl-acp + ACP  (cytosol)
   Genes: QQR25550_1 or QQR25554_1 or QQR25555_1

13. fatty-acyl-ACP hydrolase, EC 3.1.2.14
   H2O + Octanoyl-ACP → H+ + ACP + octanoate  (cytosol)

14. (3R)-3-Hydroxypalmitoyl-[acyl-carrier-protein] hydro-lyase, EC 2.3.1.86
   HMA ⇌ H2O + (2E)-Tetradecenoyl-[acp]  (cytosol)
   Genes: QQR25550_1 or QQR25554_1

15. Tetradecanoyl-[acyl-carrier protein]:malonyl-[acyl-carrier-protein] C-acyltransferase (decarboxylating), EC 2.3.1.179, 2.3.1.41
   H+ + Myristoyl-ACP + Malonyl-acyl-carrierprotein- → CO2 + 3-oxohexadecanoyl-acp + ACP  (cytosol)
   Genes: QQR25550_1 or QQR25554_1 or QQR25555_1

16. butyryl-[acyl-carrier protein]:malonyl-[acyl-carrier-protein] C-acyltransferase (decarboxylating), EC 2.3.1.179, 2.3.1.41
   H+ + Butyryl-ACP + Malonyl-acyl-carrierprotein- → CO2 + 3-Oxohexanoyl-[acp] + ACP  (cytosol)
   Genes: QQR25550_1 or QQR25554_1 or QQR25555_1

17. Decanoyl-[acyl-carrier protein]:malonyl-[acyl-carrier-protein] C-acyltransferase (decarboxylating), EC 2.3.1.179, 2.3.1.41
   H+ + Decanoyl-ACP + Malonyl-acyl-carrierprotein- → CO2 + 3-oxododecanoyl-acp + ACP  (cytosol)
   Genes: QQR25550_1 or QQR25554_1 or QQR25555_1

18. Dodecanoyl-[acyl-carrier protein]: malonyl-CoA C-acyltransferase(decarboxylating, oxoacyl- and enoyl-reducing and thioester-hydrolysing), EC 2.3.1.86, 2.3.1.85
   H+ + NADPH + (2E)-Dodecenoyl-[acp] → NADP + Dodecanoyl-ACP  (cytosol)
   Genes: QQR25551_1 or QQR25554_1

19. dodecanoyl-[acyl-carrier-protein]:malonyl-[acyl-carrier-protein] C-acyltransferase (decarboxylating), EC 2.3.1.179, 2.3.1.41
   H+ + Dodecanoyl-ACP + Malonyl-acyl-carrierprotein- → CO2 + 3-oxotetradecanoyl-acp + ACP  (cytosol)
   Genes: QQR25550_1 or QQR25554_1 or QQR25555_1

20. Dodecanoyl-[acyl-carrier-protein] hydrolase, EC 3.1.2.21
   H2O + Dodecanoyl-ACP → H+ + ACP + ddca  (cytosol)
   Genes: QQR25467_1 or QQR27351_1

21. Acyl-[acyl-carrier protein]:NADP+ oxidoreductase (A-specific), EC 1.3.1.10, 1.3.1.104, 1.3.1.39
   H+ + NADPH + trans-2,3-Dehydroacyl-[acyl-carrier protein] → NADP + Acyl-[acyl-carrier protein]  (cytosol)
   Genes: QQR25551_1

22. (3R)-3-Hydroxypalmitoyl-[acyl-carrier protein] hydro-lyase, EC 4.2.1.59, 4.2.1.58, 4.2.1.60, 4.2.1.61
   R-3-hydroxypalmitoyl-acyl-carrierprotein- ⇌ H2O + 2-Hexadecenoyl-[acyl-carrier protein]  (cytosol)

23. 3-hydroxyacyl-[acyl-carrier-protein] dehydratase (n-C12:1), EC 4.2.1.59, 4.2.1.58, 4.2.1.60, 4.2.1.61
   (R)-3-hydroxy-cis-dodec-5-enoyl-[acyl-carrier protein] → H2O + trans-3-cis-5-dodecenoyl-[acyl-carrier protein]  (cytosol)

24. 3-hydroxyacyl-[acyl-carrier-protein] dehydratase (n-C14:1), EC 4.2.1.59, 4.2.1.58, 4.2.1.60, 4.2.1.61
   (R)-3-hydroxy-cis-myristol-7-eoyl-[acyl-carrier protein] → H2O + trans-3-cis-7-myristoleoyl-[acyl-carrier protein]  (cytosol)

25. 3-hydroxyacyl-[acyl-carrier-protein] dehydratase (n-C16:1), EC 4.2.1.59, 4.2.1.58, 4.2.1.60, 4.2.1.61
   (R)-3-hydroxy-cis-palm-9-eoyl-[acyl-carrier protein] → H2O + trans-3-cis-9-palmitoleoyl-[acyl-carrier protein]  (cytosol)

26. 3-hydroxyacyl-[acyl-carrier-protein] dehydratase (n-C18:0), EC 4.2.1.59, 4.2.1.58, 4.2.1.60, 4.2.1.61
   R-3-Hydroxyoctadecanoyl-acyl-carrierprotein- → H2O + trans-octadec-2-enoyl-[acyl-carrier protein]  (cytosol)

27. 3-hydroxyacyl-[acyl-carrier-protein] dehydratase (n-C18:1), EC 4.2.1.59, 4.2.1.58, 4.2.1.60, 4.2.1.61
   (R)-3-hydroxy-cis-vacc-11-enoyl-[acyl-carrier protein] → H2O + trans-3-cis-11-vacceoyl-[acyl-carrier protein]  (cytosol)

28. 3-oxoacyl-[acyl-carrier-protein] synthase (n-C12:1), EC 2.3.1.179, 2.3.1.41
   H+ + Malonyl-acyl-carrierprotein- + cis-dec-3-enoyl-[acyl-carrier protein] → CO2 + ACP + 3-oxo-cis-dodec-5-enoyl-[acyl-carrier protein]  (cytosol)
   Genes: QQR25555_1

29. 3-oxoacyl-[acyl-carrier-protein] synthase (n-C14:1), EC 2.3.1.179, 2.3.1.41
   H+ + Malonyl-acyl-carrierprotein- + cis-dodec-5-enoyl-[acyl-carrier protein] → CO2 + ACP + 3-oxo-cis-myristol-7-eoyl-[acyl-carrier protein]  (cytosol)
   Genes: QQR25555_1

30. 3-oxoacyl-[acyl-carrier-protein] synthase (n-C16:1), EC 2.3.1.179, 2.3.1.41
   H+ + Malonyl-acyl-carrierprotein- + Tetradecenoyl-ACP → CO2 + ACP + 3-oxo-cis-palm-9-eoyl-[acyl-carrier protein]  (cytosol)
   Genes: QQR25555_1

31. 3-oxoacyl-[acyl-carrier-protein] synthase (n-C18:1), EC 2.3.1.179, 2.3.1.41
   H+ + Malonyl-acyl-carrierprotein- + Hexadecenoyl-ACP → CO2 + ACP + 3-oxo-cis-vacc-11-enoyl-[acyl-carrier protein]  (cytosol)
   Genes: QQR25555_1

32. fatty-acyl-ACP hydrolase, EC 3.1.2.14
   H2O + Decanoyl-ACP → H+ + ACP + Decanoate  (cytosol)

33. fatty-acyl-ACP hydrolase, EC 3.1.2.14
   H2O + Myristoyl-ACP → H+ + ACP + Myristic acid  (cytosol)

34. fatty-acyl-ACP hydrolase, EC 3.1.2.14
   H2O + Octadecanoyl-ACP → H+ + ACP + ocdca  (cytosol)

35. b-ketoacyl synthetase (Iso-C14:0), EC 2.3.1.179, 2.3.1.41
   12 H+ + 8 NADPH + 4 Malonyl-acyl-carrierprotein- + Iso-C6:0 ACP → 4 H2O + 4 CO2 + 8 NADP + 4 ACP + Iso-C14:0 ACP  (cytosol)
   Genes: QQR25555_1

36. b-ketoacyl synthetase (Iso-C15:0), EC 2.3.1.179, 2.3.1.41
   12 H+ + 8 NADPH + 4 Malonyl-acyl-carrierprotein- + Iso-C7:0 ACP → 4 H2O + 4 CO2 + 8 NADP + 4 ACP + iso-C15:0 ACP  (cytosol)
   Genes: QQR25555_1

37. b-ketoacyl synthetase (C15:0), EC 2.3.1.179, 2.3.1.41
   15 H+ + 10 NADPH + 5 Malonyl-acyl-carrierprotein- + Fatty Acid (n-C5:0 ACP) → 5 H2O + 5 CO2 + 10 NADP + 5 ACP + pentadecanoyl-ACP (n-C15:0ACP)  (cytosol)
   Genes: QQR25555_1

38. b-ketoacyl synthetase (Iso-C16:0), EC 2.3.1.179, 2.3.1.41
   15 H+ + 10 NADPH + 5 Malonyl-acyl-carrierprotein- + Iso-C6:0 ACP → 5 H2O + 5 CO2 + 10 NADP + 5 ACP + Iso-C16:0 ACP  (cytosol)
   Genes: QQR25555_1

39. b-ketoacyl synthetase (C17:0), EC 2.3.1.179, 2.3.1.41
   18 H+ + 12 NADPH + 6 Malonyl-acyl-carrierprotein- + Fatty Acid (n-C5:0 ACP) → 6 H2O + 6 CO2 + 12 NADP + 6 ACP + heptadecanoyl-ACP (n-C17:0ACP)  (cytosol)
   Genes: QQR25555_1

40. MALONYL-ACPDECARBOX-RXN, EC 2.3.1.179, 2.3.1.41
   H+ + Malonyl-acyl-carrierprotein- → CO2 + Acetyl-ACP  (cytosol)
   Genes: QQR25555_1

41. Acyl-[acyl-carrier-protein]:malonyl-[acyl-carrier-protein] C-acyltransferase (decarboxylating), EC 2.3.1.179, 2.3.1.41
   H+ + Malonyl-acyl-carrierprotein- + Acetyl-ACP → CO2 + Acetoacetyl-ACP + ACP  (cytosol)
   Genes: QQR25550_1 or QQR25554_1 or QQR25555_1

42. RXN-9548, EC 3.1.2.14
   H2O + Stearoyl-[acyl-carrier protein] → H+ + ACP + ocdca  (cytosol)

Genes: QQR25550_1, QQR25554_1, QQR25555_1, QQR25551_1, QQR25467_1, QQR27351_1